Cardiolipin Biosynthesis CL(20:2(11Z,14Z)/14:0/18:2(9Z,12Z)/18:0) (PW312883)

Organism: Mus musculus
Category: Metabolic
Propagated by homology from PW230639

Summary
Cardiolipin (CL) is an important component of the inner mitochondrial membrane where it constitutes about 20% of the total lipid composition. It is essential for the optimal function of numerous enzymes that are involved in mitochondrial energy metabolism (Wikipedia). Cardiolipin biosynthesis occurs mainly in the mitochondria, but there also exists an alternative synthesis route for CDP-diacylglycerol that takes place in the endoplasmic reticulum. This second route may supplement this pathway. All membrane-localized enzymes are coloured dark green in the image. First, dihydroxyacetone phosphate (or glycerone phosphate) from glycolysis is used by the cytosolic enzyme glycerol-3-phosphate dehydrogenase [NAD(+)] to synthesize sn-glycerol 3-phosphate. Second, the mitochondrial outer membrane enzyme glycerol-3-phosphate acyltransferase esterifies an acyl-group to the sn-1 position of sn-glycerol 3-phosphate to form 1-acyl-sn-glycerol 3-phosphate (lysophosphatidic acid or LPA). Third, the enzyme 1-acyl-sn-glycerol-3-phosphate acyltransferase converts LPA into phosphatidic acid (PA or 1,2-diacyl-sn-glycerol 3-phosphate) by esterifying an acyl-group to the sn-2 position of the glycerol backbone. PA is then transferred to the inner mitochondrial membrane to continue cardiolipin synthesis. Fourth, magnesium-dependent phosphatidate cytidylyltransferase catalyzes the conversion of PA into CDP-diacylglycerol. Fifth, CDP-diacylglycerol--glycerol-3-phosphate 3-phosphatidyltransferase synthesizes phosphatidylglycerophosphate (PGP). Sixth, phosphatidylglycerophosphatase and protein-tyrosine phosphatase dephosphorylates PGP to form phosphatidylglycerol (PG). Last, cardiolipin synthase catalyzes the synthesis of cardiolipin by transferring a phosphatidyl group from a second CDP-diacylglycerol to PG. It requires a divalent metal cation cofactor.

Proteins
Glycerol-3-phosphate dehydrogenase [NAD(+)], cytoplasmic (Gpd1, P13707); Glycerol-3-phosphate dehydrogenase [NAD(+)], cytoplasmic (Gpd1, Q5DTS5); 1-Acyl-sn-glycerol-3-phosphate acyltransferase epsilon (Agpat5, Q9D1E8); 1-acyl-sn-glycerol-3-phosphate acyltransferase epsilon (Agpat5, Q8CGN6); Phosphatidate cytidylyltransferase 2 (Cds2, Q99L43); Phosphatidate cytidylyltransferase 2 (Cds2, Q6NSU1); CDP-diacylglycerol--glycerol-3-phosphate 3-phosphatidyltransferase, mitochondrial (Pgs1, Q8BHF7); CDP-diacylglycerol--glycerol-3-phosphate 3-phosphatidyltransferase, mitochondrial (Pgs1, Q8R4R7); Phosphatidylglycerophosphatase and protein-tyrosine phosphatase 1 (Ptpmt1, Q66GT5); Phosphatidylglycerophosphatase and protein-tyrosine phosphatase 1 (Ptpmt1, Q9D622); Glycerol-3-phosphate acyltransferase; Cardiolipin synthase

Genes in the diagram
Gpam, Crls1

Metabolites
CDP-DG(18:2(9Z,12Z)/18:0); Coenzyme A; Cytidine monophosphate; Cytidine triphosphate; Dihydroxyacetone phosphate; Eicosadienoyl-CoA; Glycerol 3-phosphate; Hydrogen Ion; LysoPA(20:2(11Z,14Z)/0:0); NAD; NADH; PA(20:2(11Z,14Z)/14:0); PG(16:0/16:0); Phosphate; Pyrophosphate; Tetradecanoyl-CoA ; Water

Reactions among these elements
1. Dihydroxyacetone phosphate + NADH => Glycerol 3-phosphate + NAD; enzyme: Glycerol-3-phosphate dehydrogenase [NAD(+)], cytoplasmic (Gpd1)
2. Eicosadienoyl-CoA + Glycerol 3-phosphate => Coenzyme A + LysoPA(20:2(11Z,14Z)/0:0); enzyme: Glycerol-3-phosphate acyltransferase (Gpam)